Vitamins and Cofactor Biosynthesis in an organism or community that the file does not name
Subsystem of SRR9220047.asm1 (Gibbons-Lab/2021_microbiome_course_data), a genome-scale metabolic model of an organism or community that the file does not name. It holds 6 reactions and 2 genes.
The model file names no subsystems; reactions are grouped by the subsystem or pathway that their identifiers have in BiGG, VMH, KEGG or MetaCyc, so a group may be only a fragment of its pathway.

reaction | equation | compartment | EC | gene rule | PMID
ADCPS2: Adenosylcobinamide-phosphate synthase | Adenosyl-cobyric acid + D-1-Aminopropan-2-ol O-phosphate + ATP -> Adenosyl cobinamide phosphate + ADP + H+ + Phosphate | cytosol | 6.3.1.10 | - | -
HMPK2: Hydroxymethylpyrimidine kinase (CTP) | 4-Amino-5-hydroxymethyl-2-methylpyrimidine + CTP -> 4-Amino-2-methyl-5-phosphomethylpyrimidine + CDP + H+ | cytosol | - | k141_24_9 | -
HMPK3: Hydroxymethylpyrimidine kinase (UTP) | 4-Amino-5-hydroxymethyl-2-methylpyrimidine + UTP -> 4-Amino-2-methyl-5-phosphomethylpyrimidine + H+ + UDP | cytosol | - | k141_24_9 | -
HMPK4: Hydroxymethylpyrimidine kinase (GTP) | 4-Amino-5-hydroxymethyl-2-methylpyrimidine + GTP -> 4-Amino-2-methyl-5-phosphomethylpyrimidine + GDP + H+ | cytosol | - | k141_24_9 | -
PPNCL: Phosphopantothenate-cysteine ligase | D-4'-Phosphopantothenate + CTP + L-Cysteine -> N-((R)-4-Phosphopantothenoyl)-L-cysteine + CDP + H+ + Phosphate | cytosol | 6.3.2.5 | k141_175_22 | -
MTHFR: 5,10-methylenetetrahydrofolate reductase (FADH2) | FADH2 + H+ + 5,10-Methylenetetrahydrofolate -> 5-Methyltetrahydrofolate + FAD | cytosol | 1.7.99.5 | - | -

Genes: k141_24_9, k141_175_22